One subsystem of CLasF17_M15 (abzuniga22/gem3), a genome-scale metabolic model of an organism or community that the file does not name: 15 reactions and 17 genes.
The model file names no subsystems; reactions are grouped by the subsystem or pathway that their identifiers have in BiGG, VMH, KEGG or MetaCyc, so a group may be only a fragment of its pathway.

1. Arabinose modified core oligosaccharide lipid A transport via ABC system (periplasm to extracellular)
   ATP [_c] + H2O [_c] + 4-Amino-4-deoxy-L-arabinose modified core oligosaccharide lipid A [_p] → H+ [_c] + ADP [_c] + Phosphate [_c] + 4-Amino-4-deoxy-L-arabinose modified core oligosaccharide lipid A [_e]
   Genes: (VBICanLib130745_0302 and VBICanLib130745_0501) or VBICanLib130745_0715 or VBICanLib130745_0019 or VBICanLib130745_0541

2. Core oligosaccharide lipid A diphosphate transport via ABC system (periplasm to extracellular)
   ATP [_c] + H2O [_c] + Core oligosaccharide lipid A diphosphate [_p] → H+ [_c] + ADP [_c] + Phosphate [_c] + Core oligosaccharide lipid A diphosphate [_e]
   Genes: VBICanLib130745_0302 and VBICanLib130745_0500 and VBICanLib130745_0501

3. Core oligosaccharide lipid A transport via ABC system (periplasm)
   ATP [_c] + H2O [_c] + Core oligosaccharide lipid A [_c] → H+ [_c] + ADP [_c] + Phosphate [_c] + Core oligosaccharide lipid A [_p]
   Genes: VBICanLib130745_0332 and VBICanLib130745_0352

4. Core oligosaccharide lipid A transport via ABC system (periplasm to extracellular)
   ATP [_c] + H2O [_c] + Core oligosaccharide lipid A [_p] → H+ [_c] + ADP [_c] + Phosphate [_c] + Core oligosaccharide lipid A [_e]
   Genes: VBICanLib130745_0302 and VBICanLib130745_0500 and VBICanLib130745_0501

5. Enterobacterial common antigen (x4) core oligosaccharide lipid A transport via ABC system (periplasm to extracellular)
   ATP [_c] + H2O [_c] + (enterobacterial common antigen)x4 core oligosaccharide lipid A [_p] → H+ [_c] + ADP [_c] + Phosphate [_c] + (enterobacterial common antigen)x4 core oligosaccharide lipid A [_e]
   Genes: VBICanLib130745_0500 and VBICanLib130745_0517 and VBICanLib130745_0501 and VBICanLib130745_0302

6. Phosphoethanolamine lipid A transport via ABC system (periplasm to extracellular)
   ATP [_c] + H2O [_c] + Phosphoethanolamine KDO(2)-lipid (A) [_p] → H+ [_c] + ADP [_c] + Phosphate [_c] + Phosphoethanolamine KDO(2)-lipid (A) [_e]
   Genes: VBICanLib130745_0501 and VBICanLib130745_0302 and VBICanLib130745_0500

7. KDO(2)-lipid IV A transport via ABC system (periplasm to extracellular)
   ATP [_c] + H2O [_c] + KDO(2)-lipid IV(A) [_p] → H+ [_c] + ADP [_c] + Phosphate [_c] + KDO(2)-lipid IV(A) [_e]
   Genes: VBICanLib130745_0850

8. 3-deoxy -D-manno-octulosonic -acid 8-phosphate synthase, EC 2.5.1.55
   H2O + Phosphoenolpyruvate + D-Arabinose 5-phosphate → Phosphate + 3-Deoxy-D-manno-octulosonate 8-phosphate  (_c)
   Genes: VBICanLib130745_0575

9. Lipid (cold) A transport via ABC system (periplasm)
   ATP [_c] + H2O [_c] + Cold adapted KDO(2)-lipid (A) [_c] → H+ [_c] + ADP [_c] + Phosphate [_c] + Cold adapted KDO(2)-lipid (A) [_p]
   Genes: VBICanLib130745_0081

10. Cold lipid A transport via ABC system (periplasm to extracellular)
   ATP [_c] + H2O [_c] + Cold adapted KDO(2)-lipid (A) [_p] → H+ [_c] + ADP [_c] + Phosphate [_c] + Cold adapted KDO(2)-lipid (A) [_e]
   Genes: VBICanLib130745_0517 and VBICanLib130745_0302 and VBICanLib130745_0501 and VBICanLib130745_0500 and VBICanLib130745_0304 and VBICanLib130745_0361

11. Lipid A transport via ABC system (periplasm)
   ATP [_c] + H2O [_c] + KDO(2)-lipid (A) [_c] → H+ [_c] + ADP [_c] + Phosphate [_c] + KDO(2)-lipid (A) [_p]
   Genes: VBICanLib130745_0081

12. Lipid A transport via ABC system (periplasm to extracellular)
   ATP [_c] + H2O [_c] + KDO(2)-lipid (A) [_p] → H+ [_c] + ADP [_c] + Phosphate [_c] + KDO(2)-lipid (A) [_e]
   Genes: VBICanLib130745_0850

13. O16 antigen (x4) core oligosaccharide lipid A transport via ABC system (periplasm to extracellular)
   ATP [_c] + H2O [_c] + (O16 antigen)x4 core oligosaccharide lipid A [_p] → H+ [_c] + ADP [_c] + Phosphate [_c] + (O16 antigen)x4 core oligosaccharide lipid A [_e]
   Genes: VBICanLib130745_0499 and VBICanLib130745_0500 and VBICanLib130745_0501

14. UDP-N-acetylglucosamine acyltransferase, EC 2.3.1.129
   (R)-3-Hydroxytetradecanoyl-[acyl-carrier protein] + UDP-N-acetyl-D-glucosamine ⇌ Acyl carrier protein + UDP-3-O-(3-hydroxytetradecanoyl)-N-acetylglucosamine  (_c)
   Genes: VBICanLib130745_0591

15. Tetraacyldisaccharide 4'kinase, EC 2.7.1.130
   ATP + Lipid A Disaccharide → H+ + ADP + 2,3,2'3'-Tetrakis(beta-hydroxymyristoyl)-D-glucosaminyl-1,6-beta-D-glucosamine 1,4'-bisphosphate  (_c)
   Genes: VBICanLib130745_0311

Subsystem: Lipopolysaccharide Biosynthesis / Recycling